MegaModel for ASV00053 from 10 GCFs (ModelSEED/ProjectNotebooks): Lysine metabolism
Organism: an organism or community that the file does not name
6 reactions and 7 genes.
The model file names no subsystems; reactions are grouped by the subsystem or pathway that their identifiers have in BiGG, VMH, KEGG or MetaCyc, so a group may be only a fragment of its pathway.

1. 4-hydroxy-tetrahydrodipicolinate synthase
   L-Aspartate 4-semialdehyde + Pyruvate <-> 4-hydroxy-tetrahydrodipicolinate + H2O + H+  (cytosol)
   Genes: 1114965.3.1031.peg

2. 4-hydroxy-tetrahydrodipicolinate reductase
   4-hydroxy-tetrahydrodipicolinate + H+ + NADH <-> H2O + NAD+ + 2,3,4,5-Tetrahydrodipicolinate  (cytosol)
   Genes: 1114965.3.1109.peg

3. L,L-diaminopimelate aminotransferase (irreversible)
   L-glutamate + H2O + 2,3,4,5-Tetrahydrodipicolinate + H+ -> LL-2,6-Diaminoheptanedioate + 2-Oxoglutarate  (cytosol)
   Genes: 1114965.3.1873.peg

4. Acetyl-L,L-diaminopimelate aminotransferase, EC 2.6.1.-
   N6-Acetyl-LL-2,6-diaminoheptanedioate + 2-Oxoglutarate <-> N Acetyl L 2 amino 6 oxopimelate + L-glutamate  (cytosol)
   Genes: 1114965.3.1872.peg

5. Lysine biosynthesis AAA pathway 2/AcetylCoA to Lysine
   N2-Acetyl-L-aminoadipyl-delta-phosphate + NADPH -> N2-Acetyl-L-aminoadipate semialdehyde + NADP+ + phosphate  (cytosol)
   Genes: SPAF_RS05495 or WP_041826317.1

6. N-acetyl-L,L-diaminopimelate deacetylase irreversible
   H2O + N6-Acetyl-LL-2,6-diaminoheptanedioate -> LL-2,6-Diaminoheptanedioate + Acetate  (cytosol)
   Genes: SPAF_RS09610